One subsystem of The Consensus Genome-Scale Metabolic Model of Yeast (hongzhonglu/Unified_Yeast_GEMs_Database), a genome-scale metabolic model of Saccharomyces cerevisiae S288C: 36 reactions and 36 genes.

- ATP + L-alanine + tRNA(Ala) => Ala-tRNA(Ala) + AMP + diphosphate in the cytoplasm. alanyl-tRNA synthetase (EC 6.1.1.7), encoded by ALA1.
- 4-guanidinobutanamide + H2O => 4-guanidinobutanoic acid + ammonium in the cytoplasm. amidase (EC 6.3.5.7), encoded by AMD2 or HER2.
- ATP + L-arginine + tRNA(Arg) => AMP + Arg-tRNA(Arg) + diphosphate in the cytoplasm. arginyl-tRNA synthetase (EC 6.1.1.19), encoded by MSR1.
- ATP + L-arginine + tRNA(Arg) => AMP + Arg-tRNA(Arg) + diphosphate in the mitochondrion. arginyl-tRNA synthetase (EC 6.1.1.19), encoded by MSR1.
- ATP + L-asparagine + tRNA(Asn) => AMP + Asn-tRNA(Asn) + diphosphate in the cytoplasm. Asparaginyl-tRNA synthetase (EC 6.1.1.22), encoded by DED81.
- ATP + L-asparagine + tRNA(Asn) => AMP + Asn-tRNA(Asn) + diphosphate in the mitochondrion. asparaginyl-tRNA synthetase, miotchondrial (EC 6.1.1.22), encoded by SLM5.
- ATP + L-aspartate + tRNA(Asp) => AMP + Asp-tRNA(Asp) + diphosphate in the cytoplasm. Aspartyl-tRNA synthetase (EC 6.1.1.12), encoded by DPS1.
- ATP + L-aspartate + tRNA(Asp) => AMP + Asp-tRNA(Asp) + diphosphate in the mitochondrion. Aspartyl-tRNA synthetase (EC 6.1.1.12), encoded by MSD1.
- ATP + L-cysteine + tRNA(Cys) => AMP + Cys-tRNA(Cys) + diphosphate in the cytoplasm. cysteinyl-tRNA synthetase (EC 6.1.1.16), encoded by CRS1.
- ATP + L-glutamine + tRNA(Gln) => AMP + diphosphate + Gln-tRNA(Gln) in the cytoplasm. glutaminyl-tRNA synthetase (EC 6.1.1.18), encoded by GLN4.
- ATP + L-glutamate + tRNA(Glu) => AMP + diphosphate + Glu-tRNA(Glu) in the cytoplasm. glutamyl-tRNA synthetase (EC 6.1.1.17), encoded by GUS1.
- ATP + L-glutamate + tRNA(Glu) => AMP + diphosphate + Glu-tRNA(Glu) in the mitochondrion. glutamyl-tRNA synthetase (EC 6.1.1.17), encoded by MSE1.
- ATP + L-glycine + tRNA(Gly) => AMP + diphosphate + Gly-tRNA(Gly) in the cytoplasm. glycyl-tRNA synthetase (EC 6.1.1.14), encoded by GRS1.
- ATP + L-histidine + tRNA(His) => AMP + diphosphate + His-tRNA(His) in the cytoplasm. histidyl-tRNA synthetase (EC 6.1.1.21), encoded by HTS1.
- ATP + L-histidine + tRNA(His) => AMP + diphosphate + His-tRNA(His) in the mitochondrion. histidyl-tRNA synthetase (EC 6.1.1.21), encoded by HTS1.
- ATP + L-isoleucine + tRNA(Ile) => AMP + diphosphate + Ile-tRNA(Ile) in the cytoplasm. isoleucyl-tRNA synthetase (EC 6.1.1.5), encoded by ILS1.
- ATP + L-isoleucine + tRNA(Ile) => AMP + diphosphate + Ile-tRNA(Ile) in the mitochondrion. isoleucyl-tRNA synthetase (EC 6.1.1.5), encoded by ISM1.
- ATP + L-leucine + tRNA(Leu) => AMP + diphosphate + Leu-tRNA(Leu) in the cytoplasm. leucyl-tRNA synthetase (EC 6.1.1.4), encoded by CDC60.
- ATP + L-leucine + tRNA(Leu) => AMP + diphosphate + Leu-tRNA(Leu) in the mitochondrion. leucyl-tRNA synthetase (EC 6.1.1.4), encoded by NAM2.
- ATP + L-lysine + tRNA(Lys) => AMP + diphosphate + Lys-tRNA(Lys) in the cytoplasm. lysyl-tRNA synthetase (EC 6.1.1.6), encoded by KRS1.
- ATP + L-lysine + tRNA(Lys) => AMP + diphosphate + Lys-tRNA(Lys) in the mitochondrion. lysyl-tRNA synthetase (EC 6.1.1.6), encoded by MSK1.
- ATP + L-methionine + tRNA(Met) => AMP + diphosphate + Met-tRNA(Met) in the cytoplasm. methionyl-tRNA synthetase (EC 6.1.1.10), encoded by MES1.
- ATP + L-methionine + tRNA(Met) => AMP + diphosphate + Met-tRNA(Met) in the mitochondrion. methionyl-tRNA synthetase (EC 6.1.1.10), encoded by MSM1.
- 10-formyl-THF + Met-tRNA(Met) => fMet-tRNA(fMet) + H+ + THF in the mitochondrion. methionyl-tRNA formyltransferase (EC 2.1.2.9), encoded by FMT1.
- ATP + L-phenylalanine + tRNA(Phe) => AMP + diphosphate + Phe-tRNA(Phe) in the cytoplasm. phenylalanyl-tRNA synthetase (EC 6.1.1.20), encoded by FRS2 and FRS1.
- ATP + L-phenylalanine + tRNA(Phe) => AMP + diphosphate + Phe-tRNA(Phe) in the mitochondrion. phenylalanyl-tRNA synthetase (EC 6.1.1.20), encoded by TAH18.
- ATP + L-proline + tRNA(Pro) => AMP + diphosphate + H+ + Pro-tRNA(Pro) in the cytoplasm. prolyl-tRNA synthetase (EC 6.1.1.15), encoded by YHR020W.
- ATP + L-serine + tRNA(Ser) => AMP + diphosphate + Ser-tRNA(Ser) in the cytoplasm. seryl-tRNA synthetase (EC 6.1.1.11), encoded by SES1 or DIA4.
- ATP + L-threonine + tRNA(Thr) => AMP + diphosphate + Thr-tRNA(Thr) in the cytoplasm. threonyl-tRNA synthetase (EC 6.1.1.3), encoded by THS1.
- ATP + L-threonine + tRNA(Thr) => AMP + diphosphate + Thr-tRNA(Thr) in the mitochondrion. threonyl-tRNA synthetase (EC 6.1.1.3), encoded by MST1.
- ATP + L-tryptophan + tRNA(Trp) => AMP + diphosphate + Trp-tRNA(Trp) in the cytoplasm. tryptophanyl-tRNA synthetase (EC 6.1.1.2), encoded by WRS1.
- ATP + L-tryptophan + tRNA(Trp) => AMP + diphosphate + Trp-tRNA(Trp) in the mitochondrion. tryptophanyl-tRNA synthetase (EC 6.1.1.2), encoded by MSW1.
- ATP + L-tyrosine + tRNA(Tyr) => AMP + diphosphate + Tyr-tRNA(Tyr) in the cytoplasm. tyrosyl-tRNA synthetase (EC 6.1.1.1), encoded by TYS1.
- ATP + L-tyrosine + tRNA(Tyr) => AMP + diphosphate + Tyr-tRNA(Tyr) in the mitochondrion. tyrosyl-tRNA synthetase (EC 6.1.1.1), encoded by MSY1.
- ATP + L-valine + tRNA(Val) => AMP + diphosphate + Val-tRNA(Val) in the cytoplasm. valyl-tRNA synthetase (EC 6.1.1.9), encoded by VAS1.
- ATP + L-valine + tRNA(Val) => AMP + diphosphate + Val-tRNA(Val) in the mitochondrion. valyl-tRNA synthetase (EC 6.1.1.9), encoded by VAS1.

Genes: ALA1, AMD2, HER2, MSR1, DED81, SLM5, DPS1, MSD1, CRS1, GLN4, GUS1, MSE1, GRS1, HTS1, ILS1, ISM1, CDC60, NAM2, KRS1, MSK1, FMT1, MES1, MSM1, FRS2, FRS1, TAH18, YHR020W, SES1, DIA4, THS1, MST1, WRS1, MSW1, TYS1, MSY1, VAS1

Subsystem: Aminoacyl-tRNA biosynthesis